Biopterin metabolism in Homo sapiens
Subsystem of ecModel (SysBioChalmers/EnzymeConstrained_humanModels), a genome-scale metabolic model of Homo sapiens. It holds 65 reactions and 7 genes.

- GTP [cytosol] + H2O [cytosol] + 0.0071225 prot_P30793 [extracellular] -> 6-[(1S,2R)-1,2-dihydroxy-3-triphosphooxypropyl]-7,8-dihydropterin [cytosol] + formate [cytosol] + H+ [cytosol]. (No1), encoded by GCH1.
- 6-[(1S,2R)-1,2-dihydroxy-3-triphosphooxypropyl]-7,8-dihydropterin [cytosol] + 0.0086806 prot_Q03393 [extracellular] -> 6-pyruvoyltetrahydropterin [cytosol] + triphosphate [cytosol]. (No1), encoded by PTS.
- 6-pyruvoyltetrahydropterin [cytosol] + 2 H+ [cytosol] + 2 NADPH [cytosol] + 0.00017253 prot_P35270 [extracellular] -> 2 NADP+ [cytosol] + tetrahydrobiopterin [cytosol]. (No1), encoded by SPR.
- 2 NADP+ [cytosol] + tetrahydrobiopterin [cytosol] + 0.00017253 prot_P35270 [extracellular] -> 6-pyruvoyltetrahydropterin [cytosol] + 2 H+ [cytosol] + 2 NADPH [cytosol]. (reversible) (No1), encoded by SPR.
- 6-pyruvoyltetrahydropterin [cytosol] + H+ [cytosol] + NADPH [cytosol] + 0.00017253 prot_P35270 [extracellular] -> 6-lactoyl-5,6,7,8-tetrahydropterin [cytosol] + NADP+ [cytosol]. (No1), encoded by SPR.
- 6-lactoyl-5,6,7,8-tetrahydropterin [cytosol] + H+ [cytosol] + NADPH [cytosol] + 0.00017253 prot_P35270 [extracellular] -> NADP+ [cytosol] + tetrahydrobiopterin [cytosol]. (No1), encoded by SPR.
- NADP+ [cytosol] + tetrahydrobiopterin [cytosol] + 1.3889e-06 prot_P09417 [extracellular] -> dihydrobiopterin [cytosol] + H+ [cytosol] + NADPH [cytosol]. (reversible) (No1), encoded by QDPR.
- dihydrobiopterin [cytosol] + H+ [cytosol] + NADPH [cytosol] + 1.3889e-05 prot_P09417 [extracellular] -> NADP+ [cytosol] + tetrahydrobiopterin [cytosol]. (No1), encoded by QDPR.
- 6-[(1S,2R)-1,2-dihydroxy-3-triphosphooxypropyl]-7,8-dihydropterin [cytosol] + 3 H2O [cytosol] + 2.8607e-07 prot_P05186 [extracellular] -> dihydroneopterin [cytosol] + 2 H+ [cytosol] + 3 Pi [cytosol]. (No1), encoded by ALPL.
- 6-[(1S,2R)-1,2-dihydroxy-3-triphosphooxypropyl]-7,8-dihydropterin [cytosol] + H2O [cytosol] + 0.0071225 prot_P30793 [extracellular] -> 2,5-diamino-6-(5-triphosphoryl-3,4-trihydroxy-2-oxopentyl)-amino-4-oxopyrimidine [cytosol]. (reversible) (No1), encoded by GCH1.
- 2,5-diamino-6-(5-triphosphoryl-3,4-trihydroxy-2-oxopentyl)-amino-4-oxopyrimidine [cytosol] + 0.0071225 prot_P30793 [extracellular] -> 6-[(1S,2R)-1,2-dihydroxy-3-triphosphooxypropyl]-7,8-dihydropterin [cytosol] + H2O [cytosol]. (No1), encoded by GCH1.
- 2,5-diamino-6-(5-triphosphoryl-3,4-trihydroxy-2-oxopentyl)-amino-4-oxopyrimidine [cytosol] + 0.0071225 prot_P30793 [extracellular] -> 2,5-diaminopyrimidine nucleoside triphosphate [cytosol]. (No1), encoded by GCH1.
- 2,5-diaminopyrimidine nucleoside triphosphate [cytosol] + formate [cytosol] + H+ [cytosol] + 0.0071225 prot_P30793 [extracellular] -> formamidopyrimidine nucleoside triphosphate [cytosol] + H2O [cytosol]. (No1), encoded by GCH1.
- formamidopyrimidine nucleoside triphosphate [cytosol] + H2O [cytosol] + 0.0071225 prot_P30793 [extracellular] -> 2,5-diaminopyrimidine nucleoside triphosphate [cytosol] + formate [cytosol] + H+ [cytosol]. (reversible) (No1), encoded by GCH1.
- 2,5-diaminopyrimidine nucleoside triphosphate [cytosol] + 0.0071225 prot_P30793 [extracellular] -> 2,5-diamino-6-(5-triphosphoryl-3,4-trihydroxy-2-oxopentyl)-amino-4-oxopyrimidine [cytosol]. (reversible) (No1), encoded by GCH1.
- GTP [nucleus] + H2O [nucleus] + 0.0071225 prot_P30793 [extracellular] -> 6-[(1S,2R)-1,2-dihydroxy-3-triphosphooxypropyl]-7,8-dihydropterin [nucleus] + formate [nucleus] + H+ [nucleus]. (No1), encoded by GCH1.
- 6-[(1S,2R)-1,2-dihydroxy-3-triphosphooxypropyl]-7,8-dihydropterin [nucleus] + 0.0086806 prot_Q03393 [extracellular] -> 6-pyruvoyltetrahydropterin [nucleus] + triphosphate [nucleus]. (No1), encoded by PTS.
- 6-pyruvoyltetrahydropterin [nucleus] + 2 H+ [nucleus] + 2 NADPH [nucleus] + 0.00017253 prot_P35270 [extracellular] -> 2 NADP+ [nucleus] + tetrahydrobiopterin [nucleus]. (No1), encoded by SPR.
- 6-[(1S,2R)-1,2-dihydroxy-3-triphosphooxypropyl]-7,8-dihydropterin [nucleus] + H2O [nucleus] + 0.0071225 prot_P30793 [extracellular] -> 2,5-diamino-6-(5-triphosphoryl-3,4-trihydroxy-2-oxopentyl)-amino-4-oxopyrimidine [nucleus]. (reversible) (No1), encoded by GCH1.
- 2,5-diamino-6-(5-triphosphoryl-3,4-trihydroxy-2-oxopentyl)-amino-4-oxopyrimidine [nucleus] + 0.0071225 prot_P30793 [extracellular] -> 6-[(1S,2R)-1,2-dihydroxy-3-triphosphooxypropyl]-7,8-dihydropterin [nucleus] + H2O [nucleus]. (No1), encoded by GCH1.
- 2,5-diamino-6-(5-triphosphoryl-3,4-trihydroxy-2-oxopentyl)-amino-4-oxopyrimidine [nucleus] + 0.0071225 prot_P30793 [extracellular] -> 2,5-diaminopyrimidine nucleoside triphosphate [nucleus]. (No1), encoded by GCH1.
- 2,5-diaminopyrimidine nucleoside triphosphate [nucleus] + formate [nucleus] + H+ [nucleus] + 0.0071225 prot_P30793 [extracellular] -> formamidopyrimidine nucleoside triphosphate [nucleus] + H2O [nucleus]. (No1), encoded by GCH1.
- formamidopyrimidine nucleoside triphosphate [nucleus] + H2O [nucleus] + 0.0071225 prot_P30793 [extracellular] -> 2,5-diaminopyrimidine nucleoside triphosphate [nucleus] + formate [nucleus] + H+ [nucleus]. (reversible) (No1), encoded by GCH1.
- 2,5-diaminopyrimidine nucleoside triphosphate [nucleus] + 0.0071225 prot_P30793 [extracellular] -> 2,5-diamino-6-(5-triphosphoryl-3,4-trihydroxy-2-oxopentyl)-amino-4-oxopyrimidine [nucleus]. (reversible) (No1), encoded by GCH1.
- GTP [cytosol] + H2O [cytosol] + 0.0071225 prot_P30793 [extracellular] -> formamidopyrimidine nucleoside triphosphate [cytosol]. (No1), encoded by GCH1.
- GTP [nucleus] + H2O [nucleus] + 0.0071225 prot_P30793 [extracellular] -> formamidopyrimidine nucleoside triphosphate [nucleus]. (No1), encoded by GCH1.
- 4alpha-hydroxytetrahydrobiopterin -> pmet_HMR_4539 in the cytosol. (arm), encoded by PCBD2 or PCBD1.
- pmet_HMR_4539 [cytosol] + 1.1574e-05 prot_Q9H0N5 [extracellular] -> H2O [cytosol] + O2-4a-cyclic-tetrahydrobiopterin [cytosol]. (No1), encoded by PCBD2.
- O2-4a-cyclic-tetrahydrobiopterin -> pmet_HMR_4541 in the cytosol. (arm), encoded by PCBD2 or PCBD1.
- 1.1574e-05 prot_Q9H0N5 [extracellular] + pmet_HMR_4541 [cytosol] -> quinonoid dihydrobiopterin [cytosol]. (No1), encoded by PCBD2.
- quinonoid dihydrobiopterin -> pmet_HMR_4541_REV in the cytosol. (reversible) (arm), encoded by PCBD2 or PCBD1.
- 1.1574e-05 prot_Q9H0N5 [extracellular] + pmet_HMR_4541_REV [cytosol] -> O2-4a-cyclic-tetrahydrobiopterin [cytosol]. (reversible) (No1), encoded by PCBD2.
- H2O + O2-4a-cyclic-tetrahydrobiopterin -> pmet_HMR_4539_REV in the cytosol. (reversible) (arm), encoded by PCBD2 or PCBD1.
- 1.1574e-05 prot_Q9H0N5 [extracellular] + pmet_HMR_4539_REV [cytosol] -> 4alpha-hydroxytetrahydrobiopterin [cytosol]. (reversible) (No1), encoded by PCBD2.
- 4alpha-hydroxytetrahydrobiopterin -> pmet_HMR_4543 in the cytosol. (arm), encoded by PCBD2 or PCBD1.
- 1.1574e-05 prot_Q9H0N5 [extracellular] + pmet_HMR_4543 [cytosol] -> H2O [cytosol] + quinonoid dihydrobiopterin [cytosol]. (No1), encoded by PCBD2.
- H2O + quinonoid dihydrobiopterin -> pmet_HMR_4543_REV in the cytosol. (reversible) (arm), encoded by PCBD2 or PCBD1.
- 1.1574e-05 prot_Q9H0N5 [extracellular] + pmet_HMR_4543_REV [cytosol] -> 4alpha-hydroxytetrahydrobiopterin [cytosol]. (reversible) (No1), encoded by PCBD2.
- 4alpha-hydroxytetrahydrobiopterin -> pmet_HMR_8538 in the cytosol. (arm), encoded by PCBD2 or PCBD1.
- 1.1574e-05 prot_Q9H0N5 [extracellular] + pmet_HMR_8538 [cytosol] -> dihydrobiopterin [cytosol] + H2O [cytosol]. (No1), encoded by PCBD2.
- 1.1574e-05 prot_P61457 [extracellular] + pmet_HMR_8538 [cytosol] -> dihydrobiopterin [cytosol] + H2O [cytosol]. (No2), encoded by PCBD1.
- 1.1574e-05 prot_P61457 [extracellular] + pmet_HMR_4543_REV [cytosol] -> 4alpha-hydroxytetrahydrobiopterin [cytosol]. (reversible) (No2), encoded by PCBD1.
- 1.1574e-05 prot_P61457 [extracellular] + pmet_HMR_4543 [cytosol] -> H2O [cytosol] + quinonoid dihydrobiopterin [cytosol]. (No2), encoded by PCBD1.
- 1.1574e-05 prot_P61457 [extracellular] + pmet_HMR_4539_REV [cytosol] -> 4alpha-hydroxytetrahydrobiopterin [cytosol]. (reversible) (No2), encoded by PCBD1.
- 1.1574e-05 prot_P61457 [extracellular] + pmet_HMR_4541_REV [cytosol] -> O2-4a-cyclic-tetrahydrobiopterin [cytosol]. (reversible) (No2), encoded by PCBD1.
- 1.1574e-05 prot_P61457 [extracellular] + pmet_HMR_4541 [cytosol] -> quinonoid dihydrobiopterin [cytosol]. (No2), encoded by PCBD1.
- pmet_HMR_4539 [cytosol] + 1.1574e-05 prot_P61457 [extracellular] -> H2O [cytosol] + O2-4a-cyclic-tetrahydrobiopterin [cytosol]. (No2), encoded by PCBD1.
- 4alpha-hydroxytetrahydrobiopterin -> pmet_HMR_4540 in the nucleus. (arm), encoded by PCBD2 or PCBD1.
- 1.1574e-05 prot_Q9H0N5 [extracellular] + pmet_HMR_4540 [nucleus] -> H2O [nucleus] + O2-4a-cyclic-tetrahydrobiopterin [nucleus]. (No1), encoded by PCBD2.
- O2-4a-cyclic-tetrahydrobiopterin -> pmet_HMR_4542 in the nucleus. (arm), encoded by PCBD2 or PCBD1.
- 1.1574e-05 prot_Q9H0N5 [extracellular] + pmet_HMR_4542 [nucleus] -> quinonoid dihydrobiopterin [nucleus]. (No1), encoded by PCBD2.
- quinonoid dihydrobiopterin -> pmet_HMR_4542_REV in the nucleus. (reversible) (arm), encoded by PCBD2 or PCBD1.
- 1.1574e-05 prot_Q9H0N5 [extracellular] + pmet_HMR_4542_REV [nucleus] -> O2-4a-cyclic-tetrahydrobiopterin [nucleus]. (reversible) (No1), encoded by PCBD2.
- H2O + O2-4a-cyclic-tetrahydrobiopterin -> pmet_HMR_4540_REV in the nucleus. (reversible) (arm), encoded by PCBD2 or PCBD1.
- 1.1574e-05 prot_Q9H0N5 [extracellular] + pmet_HMR_4540_REV [nucleus] -> 4alpha-hydroxytetrahydrobiopterin [nucleus]. (reversible) (No1), encoded by PCBD2.
- 4alpha-hydroxytetrahydrobiopterin -> pmet_HMR_4544 in the nucleus. (arm), encoded by PCBD2 or PCBD1.
- 1.1574e-05 prot_Q9H0N5 [extracellular] + pmet_HMR_4544 [nucleus] -> H2O [nucleus] + quinonoid dihydrobiopterin [nucleus]. (No1), encoded by PCBD2.
- H2O + quinonoid dihydrobiopterin -> pmet_HMR_4544_REV in the nucleus. (reversible) (arm), encoded by PCBD2 or PCBD1.
- 1.1574e-05 prot_Q9H0N5 [extracellular] + pmet_HMR_4544_REV [nucleus] -> 4alpha-hydroxytetrahydrobiopterin [nucleus]. (reversible) (No1), encoded by PCBD2.
- 1.1574e-05 prot_P61457 [extracellular] + pmet_HMR_4544_REV [nucleus] -> 4alpha-hydroxytetrahydrobiopterin [nucleus]. (reversible) (No2), encoded by PCBD1.
- 1.1574e-05 prot_P61457 [extracellular] + pmet_HMR_4544 [nucleus] -> H2O [nucleus] + quinonoid dihydrobiopterin [nucleus]. (No2), encoded by PCBD1.
- 1.1574e-05 prot_P61457 [extracellular] + pmet_HMR_4540_REV [nucleus] -> 4alpha-hydroxytetrahydrobiopterin [nucleus]. (reversible) (No2), encoded by PCBD1.
- 1.1574e-05 prot_P61457 [extracellular] + pmet_HMR_4542_REV [nucleus] -> O2-4a-cyclic-tetrahydrobiopterin [nucleus]. (reversible) (No2), encoded by PCBD1.
- 1.1574e-05 prot_P61457 [extracellular] + pmet_HMR_4542 [nucleus] -> quinonoid dihydrobiopterin [nucleus]. (No2), encoded by PCBD1.
- 1.1574e-05 prot_P61457 [extracellular] + pmet_HMR_4540 [nucleus] -> H2O [nucleus] + O2-4a-cyclic-tetrahydrobiopterin [nucleus]. (No2), encoded by PCBD1.

Genes: GCH1, PTS, SPR, QDPR, PCBD2, PCBD1, ALPL